One subsystem of Shewanella_oneidensis_MR-1_SEED_model (yw595/SEED), a genome-scale metabolic model of Shewanella oneidensis: 3 reactions and 2 genes.
The model file names no subsystems; reactions are grouped by the subsystem or pathway that their identifiers have in BiGG, VMH, KEGG or MetaCyc, so a group may be only a fragment of its pathway.

reaction | equation | compartment | EC | gene rule | PMID
ATP:glycerol 3-phosphotransferase | ATP + Glycerol -> ADP + Glycerol-3-phosphate | cytosol | 2.7.1.30 | peg.3789 | -
ATP:1,2-diacylglycerol 3-phosphotransferase | ATP + 1,2-Diacyl-sn-glycerol -> ADP + 1,2-diacyl-sn-glycerol 3-phosphate | cytosol | 2.7.1.107 | peg.1970 | -
1,2-Diacyl-sn-glycerol 3-phosphate phosphohydrolase | H2O + 1,2-diacyl-sn-glycerol 3-phosphate -> Phosphate + H+ + 1,2-Diacyl-sn-glycerol | cytosol | 3.1.3.4, 3.1.3.81 | unknown gene | -

Subsystem: Glycerolipid metabolism